adenosine deoxyribonucleotides de novo biosynthesis II in an organism or community that the file does not name
Subsystem of GCA_010669225.1 (dienerlab/2026_strain_course), a genome-scale metabolic model of an organism or community that the file does not name. It holds 16 reactions and 2 genes.

1. ATP:2'-deoxy-5-hydroxymethylcytidine-5'-diphosphate phosphotransferase (rxn00107_c0), EC 2.7.4.6
   ATP + 2'-Deoxy-5-hydroxymethylcytidine-5'-diphosphate ⇌ ADP + 2'-Deoxy-5-hydroxymethylcytidine-5'-triphosphate  (cytosol)
   Genes: CP048627_1_386

2. ATP:UDP phosphotransferase (rxn00117_c0), EC 2.7.4.6
   ATP + UDP ⇌ ADP + UTP  (cytosol)
   Genes: CP048627_1_386

3. Anaerobic Uridine desoxribonucleotide-triphosphate reductase (rxn90016_c0), EC 1.1.98.6
   H+ + UTP + Formate → H2O + CO2 + dUTP  (cytosol)
   Genes: CP048627_1_2311

4. ATP:dUDP phosphotransferase (rxn01678_c0), EC 2.7.4.6
   ATP + dUDP ⇌ ADP + dUTP  (cytosol)
   Genes: CP048627_1_386

5. ATP:GDP phosphotransferase (rxn00237_c0), EC 2.7.4.6
   ATP + GDP ⇌ ADP + GTP  (cytosol)
   Genes: CP048627_1_386

6. ATP:nucleoside-diphosphate phosphotransferase (rxn00238_c0), EC 2.7.4.6
   ATP + NDP ⇌ ADP + NTP  (cytosol)
   Genes: CP048627_1_386

7. ATP:CDP phosphotransferase (rxn00409_c0), EC 2.7.4.6
   ATP + CDP ⇌ ADP + CTP  (cytosol)
   Genes: CP048627_1_386

8. Anaerobic Cytosine desoxribonucleotide-triphosphate reductase (rxn90014_c0), EC 1.1.98.6
   H+ + Formate + CTP → H2O + CO2 + dCTP  (cytosol)
   Genes: CP048627_1_2311

9. ATP:dCDP phosphotransferase (rxn01673_c0), EC 2.7.4.6
   ATP + dCDP ⇌ ADP + dCTP  (cytosol)
   Genes: CP048627_1_386

10. ATP:IDP phosphotransferase (rxn00515_c0), EC 2.7.4.6
   ATP + IDP ⇌ ADP + ITP  (cytosol)
   Genes: CP048627_1_386

11. ATP:dADP phosphotransferase (rxn00839_c0), EC 2.7.4.6
   ATP + dADP ⇌ ADP + dATP  (cytosol)
   Genes: CP048627_1_386

12. ATP:dGDP phosphotransferase (rxn01353_c0), EC 2.7.4.6
   ATP + dGDP ⇌ ADP + dGTP  (cytosol)
   Genes: CP048627_1_386

13. ATP:dTDP phosphotransferase (rxn01512_c0), EC 2.7.4.6
   ATP + dTDP ⇌ ADP + TTP  (cytosol)
   Genes: CP048627_1_386

14. ATP:dIDP phosphotransferase (rxn02517_c0), EC 2.7.4.6
   ATP + dIDP ⇌ ADP + dITP  (cytosol)
   Genes: CP048627_1_386

15. Anaerobic Adenosine desoxribonucleotide-triphosphate reductase (rxn90013_c0), EC 1.1.98.6
   H+ + ATP + Formate → H2O + CO2 + dATP  (cytosol)
   Genes: CP048627_1_2311

16. Anaerobic Guanine desoxribonucleotide-triphosphate reductase (rxn90015_c0), EC 1.1.98.6
   H+ + Formate + GTP → H2O + CO2 + dGTP  (cytosol)
   Genes: CP048627_1_2311

Genes: CP048627_1_386, CP048627_1_2311